A KEGG organism pathway
Organism: Shigella flexneri 2457T (serotype 2a) (Prokaryotes > Bacteria > Enterobacteria > Shigella)
Genes are placed on KEGG's reference pathway by orthology. The organism may not use every step.

[Reaction sequence 1 (genes listed for only part of it)]
Step 1: L-Glutamate => 4-Aminobutanoate. L-Glutamate <=> 4-Aminobutanoate + CO2 (R00261, EC 4.1.1.15). Catalysed by glutamate decarboxylase: gadB (S1867), S2648, gadA (S4173).
Step 2: 4-Aminobutanoate <=> Succinate semialdehyde. 4-Aminobutanoate + 2-Oxoglutarate <=> Succinate semialdehyde + L-Glutamate (R01648, EC 2.6.1.19). Catalysed by 4-aminobutyrate aminotransferase: goaG (S1389); 4-aminobutyrate aminotransferase / (S)-3-amino-2-methylpropionate transaminase / 5-aminovalerate transaminase: gabT (S2874).
Step 3: Succinate semialdehyde => Succinate. Reaction R00713 or R00714. No gene is listed for this step.

[Further reactions]
  Acetyl-CoA <=> Acetoacetyl-CoA. 2 Acetyl-CoA <=> CoA + Acetoacetyl-CoA (R00238, EC 2.3.1.9). Catalysed by acetyl-CoA C-acetyltransferase: yqeF (S3052).
  Succinate <=> Fumarate. Quinone + Succinate <=> Hydroquinone + Fumarate (R02164, EC 1.3.5.1). Catalysed by succinate dehydrogenase flavoprotein subunit: sdhA (S0587); succinate dehydrogenase iron-sulfur subunit: sdhB (S0586); succinate dehydrogenase cytochrome b subunit: sdhC (S0589); succinate dehydrogenase membrane anchor subunit: sdhD (S0588); succinate dehydrogenase flavoprotein subunit: frdA (S4577); succinate dehydrogenase iron-sulfur subunit: frdB (S4576); succinate dehydrogenase subunit C: frdC (S4575); succinate dehydrogenase subunit D: frdD (S4574).
  Pyruvate => Acetyl-CoA. Acetyl-CoA + Formate <=> CoA + Pyruvate (R00212, EC 2.3.1.54). Catalysed by formate C-acetyltransferase: pflB (S0962), tdcE (S3366).
  Pyruvate => (S)-2-Acetolactate. (S)-2-Acetolactate + CO2 <=> 2 Pyruvate (R00226, EC 2.2.1.6). Catalysed by acetolactate synthase I/II/III large subunit: ilvI (S0074), ilvG (S3917), ilvB (S3978); acetolactate synthase I/III small subunit: ilvH (S0075), ilvN (S3977); acetolactate synthase II small subunit: ilvM (S3915).
  Pyruvate => Acetyl-CoA. 2 Reduced ferredoxin + Acetyl-CoA + CO2 + 2 H+ <=> 2 Oxidized ferredoxin + Pyruvate + CoA (R01196, EC 1.2.7.1). Catalysed by pyruvate-ferredoxin/flavodoxin oxidoreductase: ydbK (S1451).
  Butanal => Butanoyl-CoA. Butanal + CoA + NAD+ <=> Butanoyl-CoA + NADH + H+ (R01172, EC 1.2.1.10). Catalysed by acetaldehyde dehydrogenase / alcohol dehydrogenase: adhE (S1326).
  Crotonoyl-CoA <=> (S)-3-Hydroxybutanoyl-CoA. (S)-3-Hydroxybutanoyl-CoA <=> Crotonoyl-CoA + H2O (R03026, EC 4.2.1.17). Catalysed by 3-hydroxyacyl-CoA dehydrogenase / enoyl-CoA hydratase / 3-hydroxybutyryl-CoA epimerase: S2554; 3-hydroxyacyl-CoA dehydrogenase / enoyl-CoA hydratase / 3-hydroxybutyryl-CoA epimerase / enoyl-CoA isomerase: fadB (S3830).
  (S)-3-Hydroxybutanoyl-CoA <=> Acetoacetyl-CoA. (S)-3-Hydroxybutanoyl-CoA + NAD+ <=> Acetoacetyl-CoA + NADH + H+ (R01975, EC 1.1.1.35). Catalysed by 3-hydroxyacyl-CoA dehydrogenase / enoyl-CoA hydratase / 3-hydroxybutyryl-CoA epimerase: S2554; 3-hydroxyacyl-CoA dehydrogenase / enoyl-CoA hydratase / 3-hydroxybutyryl-CoA epimerase / enoyl-CoA isomerase: fadB.
  (S)-3-Hydroxybutanoyl-CoA <=> (R)-3-Hydroxybutanoyl-CoA (R03276, EC 5.1.2.3). Catalysed by 3-hydroxyacyl-CoA dehydrogenase / enoyl-CoA hydratase / 3-hydroxybutyryl-CoA epimerase: S2554; 3-hydroxyacyl-CoA dehydrogenase / enoyl-CoA hydratase / 3-hydroxybutyryl-CoA epimerase / enoyl-CoA isomerase: fadB.
  4-Hydroxybutanoic acid <=> Succinate semialdehyde. 4-Hydroxybutanoic acid + NAD+ <=> Succinate semialdehyde + NADH + H+ (R01644, EC 1.1.1.61). Catalysed by 4-hydroxybutyrate dehydrogenase / sulfolactaldehyde 3-reductase: yihU (S3792).

Name of this pathway: Butanoate metabolism - Shigella flexneri 2457T (serotype 2a)
KEGG pathway sfx00650
Class: Metabolism > Carbohydrate metabolism
